Propanoate metabolism in Neisseria flavescens SK114
Subsystem of AGORA 1.03 Neisseria flavescens SK114, a genome-scale metabolic model of Neisseria flavescens SK114. It holds 12 reactions and 15 genes.

1. 2-Hydroxybutyrate:NAD+ Oxidoreductase, EC 1.1.1.27
   2-Hydroxybutyrate + NAD+ ⇌ 2-Oxobutanoate + H+ + NADH  (cytosol)
   Genes: g.2606.peg.808 or g.2606.peg.787

2. 2-Oxobutanoate formate lyase, EC 2.3.1, 2.3.1.54
   2-Oxobutanoate + CoA → Formate + Propanoyl-CoA  (cytosol)
   Genes: g.2606.peg.783

3. 2-Methylcitrate Synthase, EC 2.3.3.5
   H2O + Oxaloacetate + Propanoyl-CoA → 2-methylcitrate(3-) + CoA + H+  (cytosol)
   Genes: g.2606.peg.85

4. 2-methylcitrate dehydratase, EC 4.2.1.79
   2-methylcitrate(3-) → (Z)-but-2-ene-1,2,3-tricarboxylate + H2O  (cytosol)
   Genes: g.2606.peg.439

5. Phosphate acetyltransferase, EC 2.3.1.222, 2.3.1.8
   phosphate + Propanoyl-CoA → CoA + Propanoyl phosphate  (cytosol)
   Genes: g.2606.peg.74

6. Propionate kinase, EC 2.7.2.15
   ADP + Propanoyl phosphate ⇌ ATP + propionate  (cytosol)
   Genes: g.2606.peg.365 or g.2606.peg.1796

7. S 2 Methyl 3 oxopropanoyl CoA pyruvate carboxyltransferase
   (S)-methylmalonyl-CoA(5-) + pyruvate ⇌ Oxaloacetate + Propanoyl-CoA  (cytosol)
   Genes: g.2606.peg.485

8. Malonyl CoA pyruvate carboxytransferase
   Malonyl-CoA + pyruvate ⇌ Acetyl-CoA + Oxaloacetate  (cytosol)
   Genes: g.2606.peg.485

9. Acetoacetyl Coenzyme A:Acetate Coa-Transferase, EC 6.2.1.16
   acetoacetate + ATP + CoA → Acetoacetyl-CoA + AMP + Diphosphate  (cytosol)
   Genes: (g.2606.peg.1490 or g.2606.peg.791) and unknown gene

10. methylisocitrate lyase, EC 4.1.3.30
   (2S,3R)-3-hydroxybutane-1,2,3-tricarboxylate ⇌ pyruvate + Succinate  (cytosol)
   Genes: g.2606.peg.220

11. (S)-Methylmalonyl-CoA hydrolase
   H2O + (S)-methylmalonyl-CoA(5-) → Methylmalonate + CoA + H+  (cytosol)
   Genes: g.2606.peg.259 or g.2606.peg.236

12. 3-Oxopropanoate:NADP+ oxidoreductase (decarboxylating, CoA-acetylating)
   CoA + 3-oxopropanoate + NADP+ ⇌ H+ + Malonyl-CoA + NADPH  (cytosol)
   Genes: g.2606.peg.1498